One subsystem of Model Exported from COBRA Toolbox (pkocabas80/iPichia2), a genome-scale metabolic model of Komagataella phaffii GS115: 11 reactions and 11 genes.

reaction | equation | compartment | EC | gene rule | PMID
Deoxyribokinase | ATP + deoxyribose → h+ + ADP + 2-deoxy-d-ribose 5-phosphate | cytosol | 2.7.1.15 | PAS_chr3_0604 | -
glucose 6-phosphate dehydrogenase | NADP+ + alpha-d-glucose 6-phosphate → h+ + NADPH + 6-phospho-d-glucono-1,5-lactone | cytosol | - | PAS_chr2-1_0308 | -
6-phosphogluconolactonase | H2O + 6-phospho-d-glucono-1,5-lactone → h+ + 6-phospho-d-gluconate | cytosol | 3.1.1.31 | PAS_chr1-1_0277 or PAS_chr3_1126 | -
phosphogluconate dehydrogenase | NADP+ + 6-phospho-d-gluconate → CO2 + NADPH + d-ribulose 5-phosphate | cytosol | 1.1.1.351, 1.1.1.44 | PAS_chr3_0277 | -
ribulose 5-phosphate 3-epimerase | d-ribulose 5-phosphate ⇌ d-xylulose 5-phosphate | cytosol | 5.1.3.1 | - | -
transketolase | alpha-d-ribose 5-phosphate + d-xylulose 5-phosphate ⇌ glyceraldehyde 3-phosphate + sedoheptulose 7-phosphate | cytosol | 2.2.1.1 | - | -
transaldolase | glyceraldehyde 3-phosphate + sedoheptulose 7-phosphate ⇌ d-fructose 6-phosphate + d-erythrose 4-phosphate | cytosol | 2.2.1.2 | PAS_chr2-2_0337 or PAS_chr2-2_0338 | -
transketolase | d-xylulose 5-phosphate + d-erythrose 4-phosphate ⇌ d-fructose 6-phosphate + glyceraldehyde 3-phosphate | cytosol | 2.2.1.1 | - | -
ribose-5-phosphate isomerase | alpha-d-ribose 5-phosphate ⇌ d-ribulose 5-phosphate | cytosol | 5.3.1.6 | PAS_chr4_0212 or PAS_chr4_0213 | -
phosphopentomutase | alpha-d-ribose 1-phosphate ⇌ alpha-d-ribose 5-phosphate | cytosol | 5.4.2, 5.4.2.2, 5.4.2.7 | PAS_chr1-4_0264 or PAS_chr2-1_0771 | -
ribokinase | ATP + d-ribose → h+ + ADP + alpha-d-ribose 5-phosphate | cytosol | 2.7.1.15 | PAS_chr3_0604 | -

Genes: PAS_chr3_0604, PAS_chr2-1_0308, PAS_chr3_0277, PAS_chr1-1_0277, PAS_chr3_1126, PAS_chr1-4_0264, PAS_chr2-1_0771, PAS_chr4_0212, PAS_chr4_0213, PAS_chr2-2_0337, PAS_chr2-2_0338

Subsystem: Pentose Phosphate Pathway